folate transformations I in Roseicyclus elongatus
Subsystem of Roseibacterium-elongatum (paromita98/RECONSTRUCTION-OF-GENOME-SCALE-METABOLIC-MODEL), a genome-scale metabolic model of Roseicyclus elongatus. It holds 7 reactions and 4 genes.

1. 5,10-methylenetetrahydrofolate:NADP+ oxidoreductase, EC 1.5.1.5
   NADP + 5-10-Methylenetetrahydrofolate <=> NADPH + 5-10-Methenyltetrahydrofolate  (cytosol)
   Genes: NZ_CP004372_1_3436709_3435984

2. 5,10-Methenyltetrahydrofolate 5-hydrolase(decyclizing), EC 3.5.4.9
   H2O + 5-10-Methenyltetrahydrofolate <=> H+ + 10-Formyltetrahydrofolate  (cytosol)
   Genes: NZ_CP004372_1_3436709_3435984

3. 10-Formyltetrahydrofolate amidohydrolase, EC 3.5.1.10
   H2O + 10-Formyltetrahydrofolate => H+ + Formate + Tetrahydrofolate  (cytosol)
   Genes: NZ_CP004372_1_3435705_3434878

4. Formate:tetrahydrofolate ligase (ADP-forming), EC 6.3.4.3
   ATP + Formate + Tetrahydrofolate => Phosphate + ADP + 10-Formyltetrahydrofolate  (cytosol)
   Genes: NZ_CP004372_1_1804730_1806391

5. 5,10-Methylenetetrahydrofolate:glycine hydroxymethyltransferase, EC 2.1.2.1
   H2O + Glycine + 5-10-Methylenetetrahydrofolate <=> L-Serine + Tetrahydrofolate  (cytosol)
   Genes: NZ_CP004372_1_3521894_3523150

6. 5,10-methylenetetrahydromethanopterin:glycine hydroxymethyltransferase, EC 2.1.2.1
   L-Serine + H4MPT => H2O + Glycine + 5,10-Methylenetetrahydromethanopterin  (cytosol)
   Genes: NZ_CP004372_1_3521894_3523150

7. 5-methyltetrahydropteroyltri-L-glutamate:L-selenohomocysteine Se-methyltransferase, EC 2.1.1.14
   5-Methyltetrahydropteroyltri-L-glutamate + Selenohomocysteine <=> Tetrahydropteroyltri-L-glutamate + Selenomethionine  (cytosol)

Genes: NZ_CP004372_1_1804730_1806391, NZ_CP004372_1_3435705_3434878, NZ_CP004372_1_3521894_3523150, NZ_CP004372_1_3436709_3435984